A KEGG organism pathway
Organism: Mesomycoplasma bovoculi (Prokaryotes > Bacteria > Mycoplasmatota > Mesomycoplasma)
Projected from a reference pathway through KEGG orthologs, so not all of it need apply to this organism.

Reaction sequence 1:
Step 1: Acetyl-CoA <=> Acetyl phosphate. Acetyl-CoA + Orthophosphate <=> CoA + Acetyl phosphate (R00230, EC 2.3.1.8). Catalysed by phosphate acetyltransferase: pta (MYB_01270).
Step 2: Acetyl phosphate <=> Acetate. ATP + Acetate <=> ADP + Acetyl phosphate (R00315, EC 2.7.2.1). Catalysed by acetate kinase: ackA (MYB_01275).

Reaction sequence 2 (genes listed for only part of it):
Step 1: CO2 + D-Ribulose 1,5-bisphosphate <=> 3-Phospho-D-glycerate. Reaction R00024. No gene is listed for this step.
Step 2: 3-Phospho-D-glycerate <=> 3-Phospho-D-glyceroyl phosphate. ATP + 3-Phospho-D-glycerate <=> ADP + 3-Phospho-D-glyceroyl phosphate (R01512, EC 2.7.2.3). Catalysed by phosphoglycerate kinase: pgk (MYB_01010).
Step 3: 3-Phospho-D-glyceroyl phosphate <=> D-Glyceraldehyde 3-phosphate. D-Glyceraldehyde 3-phosphate + Orthophosphate + NAD+ <=> 3-Phospho-D-glyceroyl phosphate + NADH + H+ (R01061, EC 1.2.1.12). Catalysed by glyceraldehyde 3-phosphate dehydrogenase (phosphorylating): gap (MYB_00880).
Step 4: D-Glyceraldehyde 3-phosphate <=> Glycerone phosphate (R01015, EC 5.3.1.1). Catalysed by triosephosphate isomerase (TIM): tpiA (MYB_01135).
Step 5: D-Glyceraldehyde 3-phosphate + Glycerone phosphate <=> D-Fructose 1,6-bisphosphate. D-Fructose 1,6-bisphosphate <=> Glycerone phosphate + D-Glyceraldehyde 3-phosphate (R01068, EC 4.1.2.13). Catalysed by fructose-bisphosphate aldolase, class II: fba (MYB_00515).
Step 6: D-Fructose 1,6-bisphosphate <=> D-Fructose 6-phosphate. Reaction R00762. No gene is listed for this step.
Step 7: D-Fructose 6-phosphate + D-Glyceraldehyde 3-phosphate <=> D-Erythrose 4-phosphate + D-Xylulose 5-phosphate (R01067, EC 2.2.1.1). Catalysed by transketolase: tkt (MYB_01250).
Step 8: D-Erythrose 4-phosphate + Glycerone phosphate <=> Sedoheptulose 1,7-bisphosphate. Sedoheptulose 1,7-bisphosphate <=> Glycerone phosphate + D-Erythrose 4-phosphate (R01829, EC 4.1.2.13). Catalysed by fructose-bisphosphate aldolase, class II: fba.
Step 9: From the product of step 7: D-Erythrose 4-phosphate + D-Fructose 6-phosphate <=> Sedoheptulose 7-phosphate + D-Glyceraldehyde 3-phosphate. Reaction R08575. No gene is listed for this step.
Step 10: From the product of step 8: Sedoheptulose 1,7-bisphosphate <=> Sedoheptulose 7-phosphate. Reaction R01845. No gene is listed for this step.
Step 11: Sedoheptulose 7-phosphate + D-Glyceraldehyde 3-phosphate <=> D-Ribose 5-phosphate + D-Xylulose 5-phosphate (R01641, EC 2.2.1.1). Catalysed by transketolase: tkt.
Step 12: D-Ribose 5-phosphate <=> D-Ribulose 5-phosphate (R01056, EC 5.3.1.6). Catalysed by ribose 5-phosphate isomerase B: rpiB (MYB_00285).
Step 13: From the product of step 11: D-Xylulose 5-phosphate <=> D-Ribulose 5-phosphate. D-Ribulose 5-phosphate <=> D-Xylulose 5-phosphate (R01529, EC 5.1.3.1). Catalysed by ribulose-phosphate 3-epimerase: rpe (MYB_00660).
Step 14: D-Ribulose 5-phosphate <=> D-Ribulose 1,5-bisphosphate. Reaction R01523. No gene is listed for this step.

Reaction sequence 3 (genes listed for only part of it):
Step 1: beta-D-Glucose 6-phosphate <=> D-Glucono-1,5-lactone 6-phosphate. Reaction R02736 or R10907. No gene is listed for this step.
Step 2: D-Glucono-1,5-lactone 6-phosphate <=> 6-Phospho-D-gluconate. Reaction R02035. No gene is listed for this step.
Step 3: 6-Phospho-D-gluconate <=> D-Ribulose 5-phosphate. Reaction R01528 or R10221. No gene is listed for this step.
Step 4: D-Ribulose 5-phosphate <=> D-Xylulose 5-phosphate. Reaction R01529 (rpe), as in step 13 of reaction sequence 2.
Step 5: From the product of step 3: D-Ribulose 5-phosphate <=> D-Ribose 5-phosphate. Reaction R01056 (rpiB), as in step 12 of reaction sequence 2.
Step 6: D-Ribose 5-phosphate + D-Xylulose 5-phosphate <=> Sedoheptulose 7-phosphate + D-Glyceraldehyde 3-phosphate. Reaction R01641 (tkt), as in step 11 of reaction sequence 2.
Step 7: Sedoheptulose 7-phosphate + D-Glyceraldehyde 3-phosphate <=> D-Erythrose 4-phosphate + D-Fructose 6-phosphate. Reaction R08575. No gene is listed for this step.
Step 8: D-Erythrose 4-phosphate + D-Xylulose 5-phosphate <=> D-Fructose 6-phosphate + D-Glyceraldehyde 3-phosphate. Reaction R01067 (tkt), as in step 7 of reaction sequence 2.
Step 9: D-Fructose 6-phosphate <=> alpha-D-Glucose 6-phosphate. alpha-D-Glucose 6-phosphate <=> D-Fructose 6-phosphate (R13199, EC 5.3.1.9). Catalysed by glucose-6-phosphate isomerase: pgiB (MYB_02830).
Step 10: alpha-D-Glucose 6-phosphate <=> beta-D-Glucose 6-phosphate (R02739, EC 5.3.1.9). Catalysed by glucose-6-phosphate isomerase: pgiB.

Further reactions:
- Glycine <=> L-Serine. 5,10-Methylenetetrahydrofolate + Glycine + H2O <=> Tetrahydrofolate + L-Serine (R00945, EC 2.1.2.1). Catalysed by glycine hydroxymethyltransferase: glyA (MYB_02375).
- 2-Phospho-D-glycerate <=> Phosphoenolpyruvate. 2-Phospho-D-glycerate <=> Phosphoenolpyruvate + H2O (R00658, EC 4.2.1.11). Catalysed by enolase 1/2/3: eno (MYB_02405).
- Ascorbate <=> L-Ascorbate 6-phosphate. Protein N(pi)-phospho-L-histidine + Ascorbate <=> Protein histidine + L-Ascorbate 6-phosphate (R07671, EC 2.7.1.194). Catalysed by ascorbate PTS system EIIA or EIIAB component: MYB_01220; ascorbate PTS system EIIB component: ulaB (MYB_01215); ascorbate PTS system EIIC component: ulaA (MYB_01210).
- D-Fructose 6-phosphate <=> D-Fructose 1,6-bisphosphate. ATP + D-Fructose 6-phosphate <=> ADP + D-Fructose 1,6-bisphosphate (R00756, EC 2.7.1.11). Catalysed by 6-phosphofructokinase 1: pfkA (MYB_01235).
- Pyruvate <=> Phosphoenolpyruvate. ATP + Pyruvate <=> ADP + Phosphoenolpyruvate (R00200, EC 2.7.1.40). Catalysed by pyruvate kinase: pyk (MYB_00610).
- Pyruvate <=> Acetyl-CoA. Pyruvate + CoA + NAD+ <=> Acetyl-CoA + CO2 + NADH + H+ (R00209, EC 1.2.1.104). Catalysed by pyruvate dehydrogenase E1 component subunit alpha: pdhA (MYB_01355); pyruvate dehydrogenase E1 component subunit beta: pdhB (MYB_01360); dihydrolipoyl dehydrogenase: MYB_00280, pdhD (MYB_01370); pyruvate dehydrogenase E2 component (dihydrolipoyllysine-residue acetyltransferase): pdhC (MYB_01365).
- 2-Oxoglutarate <=> Succinyl-CoA. 2-Oxoglutarate + CoA + NAD+ <=> Succinyl-CoA + CO2 + NADH + H+ (R08549, EC 1.2.1.105). Catalysed by dihydrolipoyl dehydrogenase: MYB_00280, pdhD.
- D-Ribose 5-phosphate <=> 5-Phospho-alpha-D-ribose 1-diphosphate. ATP + D-Ribose 5-phosphate <=> AMP + 5-Phospho-alpha-D-ribose 1-diphosphate (R01049, EC 2.7.6.1). Catalysed by ribose-phosphate pyrophosphokinase: prs (MYB_00205).
- L-Serine <=> 5,10-Methylenetetrahydromethanopterin. L-Serine + 5,6,7,8-Tetrahydromethanopterin <=> 5,10-Methylenetetrahydromethanopterin + Glycine + H2O (R09099, EC 2.1.2.1). Catalysed by glycine hydroxymethyltransferase: glyA.
- 2-Phospho-D-glycerate <=> 3-Phospho-D-glycerate (R01518, EC 5.4.2.12). Catalysed by 2,3-bisphosphoglycerate-independent phosphoglycerate mutase: gpmI (MYB_02870).
- alpha-D-Glucose 6-phosphate <=> beta-D-Fructose 6-phosphate (R02740, EC 5.3.1.9). Catalysed by glucose-6-phosphate isomerase: pgiB.
- D-Glucose 1-phosphate <=> UDP-glucose. UTP + D-Glucose 1-phosphate <=> Diphosphate + UDP-glucose (R00289, EC 2.7.7.9). Catalysed by UTP--glucose-1-phosphate uridylyltransferase: gtaB (MYB_02000).
- D-Fructose 1-phosphate <=> Glycerone phosphate. D-Fructose 1-phosphate <=> Glycerone phosphate + D-Glyceraldehyde (R02568, EC 4.1.2.13). Catalysed by fructose-bisphosphate aldolase, class II: fba.
- D-Glucose 1-phosphate <=> alpha-D-Glucose 6-phosphate (R00959, EC 5.4.2.2). Catalysed by phosphoglucomutase: manB (MYB_02415).
- (S)-Lactate <=> Pyruvate. (S)-Lactate + NAD+ <=> Pyruvate + NADH + H+ (R00703, EC 1.1.1.27). Catalysed by L-lactate dehydrogenase: MYB_00275, ldh (MYB_01160).
- D-Fructose <=> D-Fructose 1-phosphate. Protein N(pi)-phospho-L-histidine + D-Fructose <=> Protein histidine + D-Fructose 1-phosphate (R03232, EC 2.7.1.202). Catalysed by fructose PTS system EIIBC or EIIC component: fruA (MYB_01905).
- D-Allose 6-phosphate <=> D-Allulose 6-phosphate (R09030, EC 5.3.1.6). Catalysed by ribose 5-phosphate isomerase B: rpiB.

The pathway described above: Microbial metabolism in diverse environments - Mesomycoplasma bovoculi
KEGG pathway mbc01120
Class: Pathway map

Modules complete in this genome:
- Phosphate acetyltransferase-acetate kinase pathway, acetyl-CoA => acetate (M00579)
